One subsystem of AGORA2 Clostridium bolteae 90B3, a genome-scale metabolic model of Clostridium bolteae 90B3, version 2.01: 11 reactions and 28 genes.

1. 2-Hydroxybutyrate:NAD+ Oxidoreductase, EC 1.1.1.27
   2-Hydroxybutyrate + Nicotinamide adenine dinucleotide <-> 2-Oxobutanoate + proton + Nicotinamide adenine dinucleotide - reduced  (cytosol)
   Genes: HMPREF1089_RS19430 or HMPREF1089_RS04070 or WP_024725852.1
   Rhea 36374; KEGG R01000; MetaNetX MNXR94796

2. 2-Oxobutanoate formate lyase, EC 2.3.1.54
   2-Oxobutanoate + Coenzyme A -> Formate + Propanoyl-CoA  (cytosol)
   Genes: HMPREF1089_RS19075 or HMPREF1089_RS28540 or HMPREF1089_RS28545
   MetaNetX MNXR3938

3. Propanoyl-CoA:acetyl-CoA C-acyltransferase
   choloyl-CoA(4-) + Propanoyl-CoA <-> 3alpha,7alpha,12alpha-trihydroxy-24-oxo-5beta-cholestan-26-oyl-CoA(4-) + Coenzyme A  (cytosol)
   Genes: HMPREF1089_RS21510 or HMPREF1089_RS15800 or WP_002577769.1

4. Phosphate acetyltransferase, EC 2.3.1.8
   hydrogenphosphate + Propanoyl-CoA -> Coenzyme A + Propanoyl phosphate  (cytosol)
   Genes: HMPREF1089_RS10850 or WP_002573872.1 or HMPREF1089_RS16345 or WP_002564327.1
   MetaNetX MNXR4501

5. Propionate kinase, EC 2.7.2.1
   ADP + Propanoyl phosphate <-> ATP + Propionate  (cytosol)
   Genes: HMPREF1089_RS10855 or WP_002564326.1
   MetaNetX MNXR4375

6. S 2 Methyl 3 oxopropanoyl CoA pyruvate carboxyltransferase
   (S)-methylmalonyl-CoA(5-) + Pyruvate <-> Oxaloacetate + Propanoyl-CoA  (cytosol)
   Genes: WP_002564514.1 or HMPREF1089_RS09850
   MetaNetX MNXR84576

7. Malonyl CoA pyruvate carboxytransferase
   Malonyl-CoA + Pyruvate <-> Acetyl-CoA + Oxaloacetate  (cytosol)
   Genes: WP_002564514.1 or HMPREF1089_RS09850
   MetaNetX MNXR14578

8. Acetoacetyl Coenzyme A:Acetate Coa-Transferase, EC 6.2.1.16
   Acetoacetate + ATP + Coenzyme A -> Acetoacetyl-CoA + AMP + Diphosphate  (cytosol)
   Genes: (HMPREF1089_RS01855 or HMPREF1089_RS06335 or HMPREF1089_RS06500 or HMPREF1089_RS26425 or HMPREF1089_RS22995 or HMPREF1089_RS27760) and unknown gene
   Rhea 16120; KEGG R01357; MetaNetX MNXR95136

9. ATP:branched-chain-fatty-acid 1-phosphotransferase
   ATP + proton + Isobutyrate, 2-Methylpropanoate <-> 2-Methylpropanoyl phosphate + ADP  (cytosol)
   Genes: WP_002577518.1 or WP_002574372.1

10. methylmalonyl-CoA epimerase, EC 5.1.99.1
   (R)-methylmalonyl-CoA(5-) <-> (S)-methylmalonyl-CoA(5-)  (cytosol)
   Genes: WP_002576085.1
   MetaNetX MNXR83385

11. 3-Oxopropanoate:NADP+ oxidoreductase (decarboxylating, CoA-acetylating)
   Coenzyme A + 3-oxopropanoate + Nicotinamide adenine dinucleotide phosphate <-> proton + Malonyl-CoA + Nicotinamide adenine dinucleotide phosphate - reduced  (cytosol)
   Genes: HMPREF1089_RS10670 or WP_002564361.1
   MetaNetX MNXR8994

Subsystem: Propanoate metabolism